Cardiolipin Biosynthesis CL(8:0/23:0/i-24:0/i-24:0) (SMP0345037)

Organism: Mus musculus
Category: Metabolite Pathway / Metabolic

Reactions among these elements
1. Dihydroxyacetone phosphate + NADH => Glycerol 3-phosphate + NAD; catalyst: Glycerol-3-phosphate dehydrogenase [NAD(+)], cytoplasmic (Gpd1)
2. Octanoyl-CoA + Glycerol 3-phosphate => Coenzyme A + LysoPA(8:0/0:0); catalyst: Glycerol-3-phosphate acyltransferase (Gpam)

Proteins
Glycerol-3-phosphate dehydrogenase [NAD(+)], cytoplasmic (Gpd1, P13707); Glycerol-3-phosphate dehydrogenase [NAD(+)], cytoplasmic (Gpd1, Q5DTS5); 1-Acyl-sn-glycerol-3-phosphate acyltransferase epsilon (Agpat5, Q9D1E8); 1-acyl-sn-glycerol-3-phosphate acyltransferase epsilon (Agpat5, Q8CGN6); Phosphatidate cytidylyltransferase 2 (Cds2, Q99L43); Phosphatidate cytidylyltransferase 2 (Cds2, Q6NSU1); CDP-diacylglycerol--glycerol-3-phosphate 3-phosphatidyltransferase, mitochondrial (Pgs1, Q8BHF7); CDP-diacylglycerol--glycerol-3-phosphate 3-phosphatidyltransferase, mitochondrial (Pgs1, Q8R4R7); Phosphatidylglycerophosphatase and protein-tyrosine phosphatase 1 (Ptpmt1, Q66GT5); Phosphatidylglycerophosphatase and protein-tyrosine phosphatase 1 (Ptpmt1, Q9D622); Glycerol-3-phosphate acyltransferase; Cardiolipin synthase

Genes in the diagram
Gpam, Crls1

Metabolites
CDP-DG(i-24:0/i-24:0); Coenzyme A; Cytidine monophosphate; Cytidine triphosphate; Dihydroxyacetone phosphate; Glycerol 3-phosphate; Hydrogen Ion; LysoPA(8:0/0:0); NAD; NADH; Octanoyl-CoA; PG(16:0/16:0); Phosphate; Pyrophosphate; Water

Description
Cardiolipin (CL) is an important component of the inner mitochondrial membrane where it constitutes about 20% of the total lipid composition. It is essential for the optimal function of numerous enzymes that are involved in mitochondrial energy metabolism (Wikipedia). Cardiolipin biosynthesis occurs mainly in the mitochondria, but there also exists an alternative synthesis route for CDP-diacylglycerol that takes place in the endoplasmic reticulum. This second route may supplement this pathway. All membrane-localized enzymes are coloured dark green in the image. First, dihydroxyacetone phosphate (or glycerone phosphate) from glycolysis is used by the cytosolic enzyme glycerol-3-phosphate dehydrogenase [NAD(+)] to synthesize sn-glycerol 3-phosphate. Second, the mitochondrial outer membrane enzyme glycerol-3-phosphate acyltransferase esterifies an acyl-group to the sn-1 position of sn-glycerol 3-phosphate to form 1-acyl-sn-glycerol 3-phosphate (lysophosphatidic acid or LPA). Third, the enzyme 1-acyl-sn-glycerol-3-phosphate acyltransferase converts LPA into phosphatidic acid (PA or 1,2-diacyl-sn-glycerol 3-phosphate) by esterifying an acyl-group to the sn-2 position of the glycerol backbone. PA is then transferred to the inner mitochondrial membrane to continue cardiolipin synthesis. Fourth, magnesium-dependent phosphatidate cytidylyltransferase catalyzes the conversion of PA into CDP-diacylglycerol. Fifth, CDP-diacylglycerol--glycerol-3-phosphate 3-phosphatidyltransferase synthesizes phosphatidylglycerophosphate (PGP). Sixth, phosphatidylglycerophosphatase and protein-tyrosine phosphatase dephosphorylates PGP to form phosphatidylglycerol (PG). Last, cardiolipin synthase catalyzes the synthesis of cardiolipin by transferring a phosphatidyl group from a second CDP-diacylglycerol to PG. It requires a divalent metal cation cofactor.

References
PMID 3027100, PMID 3755721, PMID 3015943, PMID 1721057, PMID 16682971, PMID 16141072